# Cardiolipin Biosynthesis CL(8:0/i-13:0/17:0/i-24:0) (SMP0377937)

Organism: Homo sapiens
Category: Metabolite Pathway / Metabolic

## Summary
Cardiolipin (CL) is an important component of the inner mitochondrial membrane where it constitutes about 20% of the total lipid composition. It is essential for the optimal function of numerous enzymes that are involved in mitochondrial energy metabolism (Wikipedia). Cardiolipin biosynthesis occurs mainly in the mitochondria, but there also exists an alternative synthesis route for CDP-diacylglycerol that takes place in the endoplasmic reticulum. This second route may supplement this pathway. All membrane-localized enzymes are coloured dark green in the image. First, dihydroxyacetone phosphate (or glycerone phosphate) from glycolysis is used by the cytosolic enzyme glycerol-3-phosphate dehydrogenase [NAD(+)] to synthesize sn-glycerol 3-phosphate. Second, the mitochondrial outer membrane enzyme glycerol-3-phosphate acyltransferase esterifies an acyl-group to the sn-1 position of sn-glycerol 3-phosphate to form 1-acyl-sn-glycerol 3-phosphate (lysophosphatidic acid or LPA). Third, the enzyme 1-acyl-sn-glycerol-3-phosphate acyltransferase converts LPA into phosphatidic acid (PA or 1,2-diacyl-sn-glycerol 3-phosphate) by esterifying an acyl-group to the sn-2 position of the glycerol backbone. PA is then transferred to the inner mitochondrial membrane to continue cardiolipin synthesis. Fourth, magnesium-dependent phosphatidate cytidylyltransferase catalyzes the conversion of PA into CDP-diacylglycerol. Fifth, CDP-diacylglycerol--glycerol-3-phosphate 3-phosphatidyltransferase synthesizes phosphatidylglycerophosphate (PGP). Sixth, phosphatidylglycerophosphatase and protein-tyrosine phosphatase dephosphorylates PGP to form phosphatidylglycerol (PG). Last, cardiolipin synthase catalyzes the synthesis of cardiolipin by transferring a phosphatidyl group from a second CDP-diacylglycerol to PG. It requires a divalent metal cation cofactor.

## Reactions among these elements
1. Dihydroxyacetone phosphate + NADH => Glycerol 3-phosphate + NAD; catalyst: Glycerol-3-phosphate dehydrogenase [NAD(+)], cytoplasmic (GPD1)
2. Octanoyl-CoA + Glycerol 3-phosphate => Coenzyme A + LysoPA(8:0/0:0); catalyst: Glycerol-3-phosphate acyltransferase (GPAM)
3. LysoPA(8:0/0:0) + Isotridecanoyl-CoA => Coenzyme A + PA(8:0/i-13:0); catalyst: 1-Acyl-sn-glycerol-3-phosphate acyltransferase epsilon

## Proteins
Glycerol-3-phosphate dehydrogenase [NAD(+)], cytoplasmic (GPD1, P21695); 1-Acyl-sn-glycerol-3-phosphate acyltransferase epsilon (AGPAT5, Q9NUQ2); Phosphatidate cytidylyltransferase 2 (CDS2, O95674); CDP-diacylglycerol--glycerol-3-phosphate 3-phosphatidyltransferase, mitochondrial (PGS1, Q32NB8); Phosphatidylglycerophosphatase and protein-tyrosine phosphatase 1 (PTPMT1, Q8WUK0); Cardiolipin synthase (CRLS1, Q9UJA2); Glycerol-3-phosphate acyltransferase

## Genes in the diagram
GPAM

## Metabolites
Coenzyme A; Cytidine monophosphate; Cytidine triphosphate; Dihydroxyacetone phosphate; Glycerol 3-phosphate; Hydrogen Ion; Isotridecanoyl-CoA; LysoPA(8:0/0:0); NAD; NADH; Octanoyl-CoA; PA(8:0/i-13:0); PG(16:0/16:0); Phosphate; Pyrophosphate; Water

## References
PMID 16678169, PMID 21173190, PMID 22409430, PMID 16460752, PMID 24549054, PMID 7772607, PMID 14702039, PMID 17974005